Pathway: Citrate cycle (TCA cycle) - Ralstonia pseudosolanacearum RS 476
KEGG pathway rpu00020
Organism: Ralstonia pseudosolanacearum RS 476 (Prokaryotes > Bacteria > Betaproteobacteria > Ralstonia)
Projected from a reference pathway through KEGG orthologs, so not all of it need apply to this organism.
Class: Metabolism > Carbohydrate metabolism

The citrate cycle (TCA cycle, Krebs cycle) is an important aerobic pathway for the final steps of the oxidation of carbohydrates and fatty acids. The cycle starts with acetyl-CoA, the activated form of acetate, derived from glycolysis and pyruvate oxidation for carbohydrates and from beta oxidation of fatty acids. The two-carbon acetyl group in acetyl-CoA is transferred to the four-carbon compound of oxaloacetate to form the six-carbon compound of citrate. In a series of reactions two carbons in citrate are oxidized to CO2 and the reaction pathway supplies NADH for use in the oxidative phosphorylation and other metabolic processes. The pathway also supplies important precursor metabolites including 2-oxoglutarate. At the end of the cycle the remaining four-carbon part is transformed back to oxaloacetate. According to the genome sequence data, many organisms seem to lack genes for the full cycle, but contain genes for specific segments.

[Citrate cycle (TCA cycle, Krebs cycle) (module M00009, complete in this genome)]
1. Acetyl-CoA + Oxaloacetate <=> Citrate. Citrate + CoA <=> Acetyl-CoA + H2O + Oxaloacetate (R00351, EC 2.3.3.1, 2.3.3.5). Catalysed by citrate synthase: gltA (CDC45_10185); 2-methylcitrate synthase: CDC45_18190.
2. Citrate <=> Isocitrate. Citrate <=> cis-Aconitate + H2O (R01325, EC 4.2.1.3). Catalysed by aconitate hydratase 2 / 2-methylisocitrate dehydratase: acnB (CDC45_19280); aconitate hydratase A / 2-methylisocitrate dehydratase: acnA (CDC45_10245), acnA (CDC45_19270). Then: Isocitrate <=> cis-Aconitate + H2O (R01900, EC 4.2.1.3). Catalysed by aconitate hydratase 2 / 2-methylisocitrate dehydratase: acnB; aconitate hydratase A / 2-methylisocitrate dehydratase: acnA. Alternatively: Citrate <=> Isocitrate (R01324, EC 4.2.1.3). Catalysed by aconitate hydratase 2 / 2-methylisocitrate dehydratase: acnB; aconitate hydratase A / 2-methylisocitrate dehydratase: acnA.
3. Isocitrate => 2-Oxoglutarate. Isocitrate + NADP+ <=> Oxalosuccinate + NADPH + H+ (R01899, EC 1.1.1.42). Catalysed by isocitrate dehydrogenase: CDC45_12675. Then: Oxalosuccinate <=> 2-Oxoglutarate + CO2 (R00268, EC 1.1.1.42). Catalysed by isocitrate dehydrogenase: CDC45_12675. Alternatively: Isocitrate + NADP+ <=> 2-Oxoglutarate + CO2 + NADPH + H+ (R00267, EC 1.1.1.42). Catalysed by isocitrate dehydrogenase: CDC45_12675.
4. 2-Oxoglutarate + Enzyme N6-(lipoyl)lysine => [Dihydrolipoyllysine-residue succinyltransferase] S-succinyldihydrolipoyllysine. 2-Oxoglutarate + Thiamin diphosphate <=> 3-Carboxy-1-hydroxypropyl-ThPP + CO2 (R00621, EC 1.2.4.2). Catalysed by 2-oxoglutarate dehydrogenase E1 component: CDC45_06540, CDC45_24495. Then: 3-Carboxy-1-hydroxypropyl-ThPP + Enzyme N6-(lipoyl)lysine <=> [Dihydrolipoyllysine-residue succinyltransferase] S-succinyldihydrolipoyllysine + Thiamin diphosphate (R03316, EC 1.2.4.2). Catalysed by 2-oxoglutarate dehydrogenase E1 component: CDC45_06540, CDC45_24495. Alternatively: 2-Oxoglutarate + Enzyme N6-(lipoyl)lysine <=> [Dihydrolipoyllysine-residue succinyltransferase] S-succinyldihydrolipoyllysine + CO2 (R01700, EC 1.2.4.2). Catalysed by 2-oxoglutarate dehydrogenase E1 component: CDC45_06540, CDC45_24495.
5. [Dihydrolipoyllysine-residue succinyltransferase] S-succinyldihydrolipoyllysine <=> Succinyl-CoA + Enzyme N6-(dihydrolipoyl)lysine. Succinyl-CoA + Enzyme N6-(dihydrolipoyl)lysine <=> CoA + [Dihydrolipoyllysine-residue succinyltransferase] S-succinyldihydrolipoyllysine (R02570, EC 2.3.1.61). Catalysed by 2-oxoglutarate dehydrogenase E2 component (dihydrolipoamide succinyltransferase): CDC45_06545.
6. Enzyme N6-(dihydrolipoyl)lysine <=> Enzyme N6-(lipoyl)lysine. Enzyme N6-(dihydrolipoyl)lysine + NAD+ <=> Enzyme N6-(lipoyl)lysine + NADH + H+ (R07618, EC 1.8.1.4). Catalysed by dihydrolipoyl dehydrogenase: lpdA (CDC45_06550), lpdA (CDC45_08255).
7. Succinyl-CoA <=> Succinate. ATP + Succinate + CoA <=> ADP + Orthophosphate + Succinyl-CoA (R00405, EC 6.2.1.5). Catalysed by succinyl-CoA synthetase alpha subunit: CDC45_02875; succinyl-CoA synthetase beta subunit: CDC45_02870.
8. Succinate <=> Fumarate. Quinone + Succinate <=> Hydroquinone + Fumarate (R02164, EC 1.3.5.1). Catalysed by succinate dehydrogenase flavoprotein subunit: CDC45_10200; succinate dehydrogenase iron-sulfur subunit: sdhB (CDC45_10195); succinate dehydrogenase cytochrome b subunit: sdhC (CDC45_10210); succinate dehydrogenase membrane anchor subunit: sdhD (CDC45_10205).
9. Fumarate <=> (S)-Malate. (S)-Malate <=> Fumarate + H2O (R01082, EC 4.2.1.2). Catalysed by fumarate hydratase, class I: CDC45_10015; fumarate hydratase, class II: fumC (CDC45_24045).
10. (S)-Malate => Oxaloacetate. (S)-Malate + NAD+ <=> Oxaloacetate + NADH + H+ (R00342, EC 1.1.1.37). Catalysed by malate dehydrogenase: CDC45_10220. Alternatively: (S)-Malate + Quinone <=> Oxaloacetate + Hydroquinone (R00361, EC 1.1.5.4). Catalysed by malate dehydrogenase (quinone): mqo (CDC45_21680).

[Pyruvate oxidation, pyruvate => acetyl-CoA (module M00307, complete in this genome)]
1. Pyruvate + Thiamin diphosphate => 2-(alpha-Hydroxyethyl)thiamine diphosphate. Pyruvate + Thiamin diphosphate <=> 2-(alpha-Hydroxyethyl)thiamine diphosphate + CO2 (R00014, EC 1.2.4.1). Catalysed by pyruvate dehydrogenase E1 component: aceE (CDC45_08240).
2. 2-(alpha-Hydroxyethyl)thiamine diphosphate + Enzyme N6-(lipoyl)lysine <=> [Dihydrolipoyllysine-residue acetyltransferase] S-acetyldihydrolipoyllysine + Thiamin diphosphate (R03270, EC 1.2.4.1). Catalysed by pyruvate dehydrogenase E1 component: aceE.
3. [Dihydrolipoyllysine-residue acetyltransferase] S-acetyldihydrolipoyllysine <=> Acetyl-CoA + Enzyme N6-(dihydrolipoyl)lysine. Acetyl-CoA + Enzyme N6-(dihydrolipoyl)lysine <=> CoA + [Dihydrolipoyllysine-residue acetyltransferase] S-acetyldihydrolipoyllysine (R02569, EC 2.3.1.12). Catalysed by pyruvate dehydrogenase E2 component (dihydrolipoyllysine-residue acetyltransferase): aceF (CDC45_08245).
* Alternative to steps 1-3: Pyruvate => Acetyl-CoA. Pyruvate + CoA + NAD+ <=> Acetyl-CoA + CO2 + NADH + H+ (R00209, EC 1.2.1.104). Catalysed by pyruvate dehydrogenase E1 component: aceE; dihydrolipoyl dehydrogenase: lpdA; pyruvate dehydrogenase E2 component (dihydrolipoyllysine-residue acetyltransferase): aceF.
4. Enzyme N6-(dihydrolipoyl)lysine <=> Enzyme N6-(lipoyl)lysine. Reaction R07618 (lpdA), as in step 6 of module M00009.

[Further reactions]
* Oxaloacetate => Phosphoenolpyruvate. GTP + Oxaloacetate <=> GDP + Phosphoenolpyruvate + CO2 (R00431, EC 4.1.1.32). Catalysed by phosphoenolpyruvate carboxykinase (GTP): CDC45_00090.
* Oxaloacetate => Phosphoenolpyruvate. ITP + Oxaloacetate <=> IDP + Phosphoenolpyruvate + CO2 (R00726, EC 4.1.1.32). Catalysed by phosphoenolpyruvate carboxykinase (GTP): CDC45_00090.

[Compounds on the reference map, across all species]
Pyruvate; Acetyl-CoA; 2-Oxoglutarate; Oxaloacetate; Succinate; Thiamin diphosphate; Phosphoenolpyruvate; Succinyl-CoA; Fumarate; (S)-Malate; Citrate; Isocitrate; cis-Aconitate; 2-(alpha-Hydroxyethyl)thiamine diphosphate; Oxalosuccinate; 3-Carboxy-1-hydroxypropyl-ThPP; Enzyme N6-(lipoyl)lysine; Enzyme N6-(dihydrolipoyl)lysine; [Dihydrolipoyllysine-residue succinyltransferase] S-succinyldihydrolipoyllysine; [Dihydrolipoyllysine-residue acetyltransferase] S-acetyldihydrolipoyllysine

[Modules complete in this genome]
* Citrate cycle, first carbon oxidation, oxaloacetate => 2-oxoglutarate (M00010)
* Citrate cycle, second carbon oxidation, 2-oxoglutarate => oxaloacetate (M00011)
* Gluconeogenesis, oxaloacetate => fructose-6P (M00003)
* Citrate cycle (TCA cycle, Krebs cycle) (M00009)
* Pyruvate oxidation, pyruvate => acetyl-CoA (M00307)
* Methylcitrate cycle (M00982)

[Related pathways]
* Glycolysis / Gluconeogenesis; Ascorbate and aldarate metabolism; Fatty acid biosynthesis; Fatty acid degradation; Oxidative phosphorylation; Arginine biosynthesis; Alanine, aspartate and glutamate metabolism; Valine, leucine and isoleucine degradation; Tyrosine metabolism; D-Amino acid metabolism; Glyoxylate and dicarboxylate metabolism
